One subsystem of Btheta_base (Unsaif/metabolic_modelling_advancements), a genome-scale metabolic model of an organism or community that the file does not name: 15 reactions and 9 genes.
The model file names no subsystems; reactions are grouped by the subsystem or pathway that their identifiers have in BiGG, VMH, KEGG or MetaCyc, so a group may be only a fragment of its pathway.

1. Acetyl-CoA C-acyltransferase (decanoyl-CoA) (r), EC 2.3.1.9
   3-Oxododecanoyl-CoA + Coenzyme A -> Acetyl-CoA + Decanoyl-CoA (n-C10:0CoA)  (cytosol)

2. Acetyl-CoA carboxylase, EC 6.4.1.2
   Acetyl-CoA + ATP + Bicarbonate -> ADP + H+ + Malonyl-CoA + Phosphate  (cytosol)
   Genes: NP_810361.1 and NP_810363.1

3. Malonyl-CoA-ACP transacylase, EC 2.3.1.86
   Acyl carrier protein + Malonyl-CoA <-> Coenzyme A + Malonyl-[acyl-carrier protein]  (cytosol)
   Genes: NP_809702.1

4. Beta-ketoacyl-ACP synthase, EC 2.3.1.86
   Acetyl-ACP + H+ + Malonyl-[acyl-carrier protein] -> Acyl carrier protein + Acetoacetyl-ACP + CO2  (cytosol)
   Genes: NP_809035.1 or NP_812270.1 or NP_812745.1 or (NP_809035.1 and NP_812270.1)

5. Acetyl-CoA ACP transacylase, EC 2.3.1.86
   Acyl carrier protein + Acetyl-CoA <-> Acetyl-ACP + Coenzyme A  (cytosol)
   Genes: NP_809035.1 or NP_812270.1 or NP_812745.1

6. Beta-ketoacyl-ACP synthase (2), EC 2.3.1.180
   Acetyl-CoA + H+ + Malonyl-[acyl-carrier protein] -> Acetoacetyl-ACP + CO2 + Coenzyme A  (cytosol)
   Genes: NP_809035.1 or NP_812270.1 or NP_812745.1 or (NP_809035.1 and NP_812270.1)

7. 3-hydroxy-myristoyl-ACP synthesis
   Dodecanoyl-ACP (n-C12:0ACP) + 2 H+ + Malonyl-[acyl-carrier protein] + Nicotinamide adenine dinucleotide phosphate - reduced -> (R)-3-Hydroxytetradecanoyl-[acyl-carrier protein] + Acyl carrier protein + CO2 + Nicotinamide adenine dinucleotide phosphate  (cytosol)
   Genes: (NP_809043.1 and NP_812270.1) or (NP_809035.1 and NP_809043.1 and NP_812270.1) or (NP_809035.1 and NP_812270.1 and NP_812682.1)

8. Malonyl-ACP decarboxylase, EC 4.1.1.87
   H+ + Malonyl-[acyl-carrier protein] -> Acetyl-ACP + CO2  (cytosol)
   Genes: NP_809035.1 or NP_812270.1 or NP_812745.1

9. Acyl-CoA dehydrogenase (decanoyl-CoA), EC 1.3.99.3
   Decanoyl-CoA (n-C10:0CoA) + Flavin adenine dinucleotide oxidized <-> Trans-Dec-2-enoyl-CoA + Flavin adenine dinucleotide reduced  (cytosol)
   Genes: NP_810719.1

10. Acyl-CoA dehydrogenase (butanoyl-CoA), EC 1.3.99.3
   Butanoyl-CoA + Flavin adenine dinucleotide oxidized <-> Crotonoyl-CoA + Flavin adenine dinucleotide reduced  (cytosol)
   Genes: NP_810719.1

11. Acyl-CoA dehydrogenase (hexanoyl-CoA), EC 1.3.99.3
   Flavin adenine dinucleotide oxidized + Hexanoyl-CoA (n-C6:0CoA) <-> Flavin adenine dinucleotide reduced + Trans-Hex-2-enoyl-CoA  (cytosol)
   Genes: NP_810719.1

12. Acyl-CoA dehydrogenase (tetradecanoyl-CoA), EC 1.3.99.3
   Flavin adenine dinucleotide oxidized + Tetradecanoyl-CoA (n-C14:0CoA) <-> Flavin adenine dinucleotide reduced + Trans-Tetradec-2-enoyl-CoA  (cytosol)
   Genes: NP_810719.1

13. Acyl-CoA dehydrogenase (hexadecanoyl-CoA), EC 1.3.99.3
   Flavin adenine dinucleotide oxidized + Palmitoyl-CoA (n-C16:0CoA) <-> Flavin adenine dinucleotide reduced + Trans-Hexadec-2-enoyl-CoA  (cytosol)
   Genes: NP_810719.1

14. 3-cis-2-trans-enoyl-CoA isomerase, EC 5.3.3.8
   Hexadecenoyl-CoA (n-C16:1CoA) <-> Trans-Hexadec-2-enoyl-CoA  (cytosol)

15. Acyl-CoA dehydrogenase (octadecanoyl-CoA)
   Flavin adenine dinucleotide oxidized + Stearoyl-CoA (n-C18:0CoA) <-> Flavin adenine dinucleotide reduced + Trans-Octadec-2-enoyl-CoA  (cytosol)
   Genes: NP_810719.1

Genes: NP_810361.1, NP_810363.1, NP_810719.1, NP_809035.1, NP_812270.1, NP_812745.1, NP_809043.1, NP_812682.1, NP_809702.1

Subsystem: Membrane Lipid Metabolism